A KEGG organism pathway
Organism: Aliarcobacter cryaerophilus (Prokaryotes > Bacteria > Campylobacterota > Aliarcobacter)
The steps and any description are KEGG's general ones. This genome's genes are matched to them by orthology.

## Reaction sequence 1 (genes listed for only part of it)
(1) Nitrate => Nitrite. Nitrite + Acceptor + H2O <=> Nitrate + Reduced acceptor (R00798, EC 1.7.99.-). Catalysed by nitrate reductase (cytochrome): napA (ACRYA_0262); nitrate reductase (cytochrome), electron transfer subunit: napB (ACRYA_0259).
* Alternative to step 1: Nitrate => Nitrite. 2 Ferrocytochrome + Nitrate <=> 2 Ferricytochrome + Nitrite + H2O (R03071, EC 1.9.6.1). Catalysed by nitrate reductase (cytochrome): napA.
(2) Nitrite => Nitric oxide. Nitric oxide + H2O + Ferricytochrome c <=> Nitrite + Ferrocytochrome c + H+ (R00783, EC 1.7.2.1). Catalysed by nitrite reductase (NO-forming) / hydroxylamine reductase: ACRYA_1439. Alternatively: Nitric oxide + H2O + Oxidized azurin <=> Nitrite + Reduced azurin + H+ (R00785, EC 1.7.2.1). Catalysed by nitrite reductase (NO-forming) / hydroxylamine reductase: ACRYA_1439.
(3) Nitric oxide => Nitrous oxide. 2 Nitric oxide + 2 Ferrocytochrome c + 2 H+ <=> Nitrous oxide + 2 Ferricytochrome c + H2O (R00294, EC 1.7.2.5). Catalysed by nitric oxide reductase subunit C: ACRYA_1436; nitric oxide reductase subunit B: ACRYA_1437.
(4) Nitrous oxide => Nitrogen. Reaction R02804. No gene is listed for this step.

This pathway is Nitrogen cycle - Aliarcobacter cryaerophilus.
KEGG pathway acre01310
Class: Pathway map
